Generic genome-scale metabolic model of Homo sapiens (QuantitativeBiology/ai-hackathon-humangem): Peptide metabolism
Organism: Homo sapiens
251 reactions and 6 genes.

1. Hydrolysis of Alanylalanine, EC 3.4.13.18
   H2O + D-alanyl-D-alanine => 2 alanine  (cytosol)
   Genes: CNDP2
   Evidence: PMID 6993048, 4652039, 4919261, 20178671, 12473676

2. Hydrolysis of Glycylycine, EC 3.4.13.-
   H2O + Glycyl-Glycine => 2 glycine  (cytosol)
   Genes: CNDP2 or CNDP1
   Evidence: PMID 6993048, 4652039, 4919261, 20178671, 12473676

3. Hydrolysis of Glycylsarcosine, EC 3.4.14.9
   H2O + Glycylsarcosine => glycine + sarcosine  (cytosol)
   Genes: TPP1
   Evidence: PMID 6746633, 4778946, 7171621, 3293467

4. Hydrolysis of Leucylleucine, EC 3.4.11.-
   H2O + Leucylleucine => 2 leucine  (cytosol)
   Genes: LAP3
   Evidence: PMID 1908238, 1931152

5. Hydrolysis of Glycylproline, EC 3.4.13.9
   H2O + L-Prolinylglycine => glycine + proline  (cytosol)
   Genes: PEPD
   Evidence: PMID 15552267

6. Hydrolysis of Leucylglycine
   H2O + Leucyl-Glycine => glycine + leucine  (cytosol)
   Note: most probable reaction. added during gap filling.

7. Hydrolysis of AlaArgCys
   2 H2O + Alanyl-Arginyl-Cysteine => alanine + arginine + cysteine  (cytosol)

8. Hydrolysis of ArgAlaAla
   arginine + D-alanyl-D-alanine => H2O + Arginyl-Alanyl-Alanine  (cytosol)

9. Hydrolysis of ArgGlyGly
   arginine + Glycyl-Glycine => H2O + Arginyl-Glycyl-Glycine  (cytosol)

10. Hydrolysis of AlaArgGly
   2 H2O + Alanyl-Arginyl-Glycine => alanine + arginine + glycine  (cytosol)

11. Hydrolysis of AlaAsnLeu
   2 H2O + Alanyl-Asparaginyl-Leucine => alanine + asparagine + leucine  (cytosol)

12. Hydrolysis of AlaGlyLys
   2 H2O + Alanyl-Glycyl-Lysine => alanine + glycine + lysine  (cytosol)

13. Hydrolysis of AlaHisAla
   2 H2O + Alanyl-Histidyl-Alanine => 2 alanine + histidine  (cytosol)

14. Hydrolysis of AlaLysThr
   2 H2O + Alanyl-Lysine-Threonine => alanine + lysine + threonine  (cytosol)

15. Hydrolysis of ArgAlaPhe
   2 H2O + Arginyl-Alanine-Phenylalanine => alanine + arginine + phenylalanine  (cytosol)

16. Hydrolysis of ArgAlaThr
   2 H2O + Arginyl-Alanyl-Threonine => alanine + arginine + threonine  (cytosol)

17. Hydrolysis of ArgArg
   H2O + Arginyl-Arginine => 2 arginine  (cytosol)

18. Hydrolysis of ArgArgLys
   2 H2O + Arginyl-Arginyl-Lysine => 2 arginine + lysine  (cytosol)

19. Hydrolysis of ArgArgMet
   2 H2O + Arginyl-Arginyl-Metheonine => 2 arginine + methionine  (cytosol)

20. Hydrolysis of ArgCysGly
   2 H2O + Arginyl-Cystinyl-Glycine => arginine + cysteine + glycine  (cytosol)

21. Hydrolysis of ArgCysSer
   2 H2O + Arginyl-Cystinyl-Serine => arginine + cysteine + serine  (cytosol)

22. Hydrolysis of ArgGluGlu
   2 H2O + Arginyl-Glutamyl-Glutamate => arginine + 2 glutamate  (cytosol)

23. Hydrolysis of ArgGluPro
   2 H2O + Arginyl-Glutamyl-Proline => arginine + glutamate + proline  (cytosol)

24. Hydrolysis of ArgHisThr
   2 H2O + Arginyl-Histidyl-Threonine => arginine + histidine + threonine  (cytosol)

25. Hydrolysis of ArgLeuPhe
   2 H2O + Arginyl-Leucyl-Phenylalanine => arginine + leucine + phenylalanine  (cytosol)

26. Hydrolysis of ArgLysAsp
   2 H2O + Arginyl-Lysyl-Aspartate => arginine + aspartate + lysine  (cytosol)

27. Hydrolysis of ArgPheArg
   2 H2O + Arginyl-Phenylalanine-Arginine => 2 arginine + phenylalanine  (cytosol)

28. Hydrolysis of ArgProMet
   2 H2O + Arginyl-Prolyl-Methionine => arginine + methionine + proline  (cytosol)

29. Hydrolysis of ArgProThr
   2 H2O + Arginyl-Prolyl-Threonine => arginine + proline + threonine  (cytosol)

30. Hydrolysis of ArgSerSer
   2 H2O + Arginyl-Seryl-Serine => arginine + 2 serine  (cytosol)

31. Hydrolysis of ArgTyrVal
   2 H2O + Arginyl-Tyrosyl-Valine => arginine + tyrosine + valine  (cytosol)

32. Hydrolysis of ArgValCys
   2 H2O + Arginyl-Valyl-Cysteine => arginine + cysteine + valine  (cytosol)

33. Hydrolysis of ArgValTrp
   2 H2O + Arginyl-Valyl-Tryptophan => arginine + tryptophan + valine  (cytosol)

34. Hydrolysis of TrpGlyLeu
   tryptophan + Glycylleucine => H2O + Tryptophanyl-Glycyl-Leucine  (cytosol)

35. Hydrolysis of TrpGlyPhe
   tryptophan + Glycyl-Phenylalanine => H2O + Tryptophanyl-Glycyl-Phenylalanine  (cytosol)

36. Hydrolysis of TrpProGly
   tryptophan + L-Prolinylglycine => H2O + Tryptophanyl-Prolyl-Glycine  (cytosol)

37. Hydrolysis of AsnAsnArg
   2 H2O + Asparaginyl-Asparaginyl-Arginine => arginine + 2 asparagine  (cytosol)

38. Hydrolysis of AsnCysCys
   2 H2O + Asparaginyl-Cysteinyl-Cysteine => asparagine + 2 cysteine  (cytosol)

39. Hydrolysis of AsnMetPro
   2 H2O + Asparaginyl-Methionyl-Proline => asparagine + methionine + proline  (cytosol)

40. Hydrolysis of AsnPheAsp
   2 H2O + Asparaginyl-Phenylalanyl-Aspartate => asparagine + aspartate + phenylalanine  (cytosol)

41. Hydrolysis of AsnPheCys
   2 H2O + Asparaginyl-Phenylalanyl-Cysteine => asparagine + cysteine + phenylalanine  (cytosol)

42. Hydrolysis of AsnTyrGly
   2 H2O + Asparaginyl-Tyrosyl-Glycine => asparagine + glycine + tyrosine  (cytosol)

43. Hydrolysis of AsnTyrPhe
   2 H2O + Asparaginyl-Tyrosyl-Phenylalanine => asparagine + phenylalanine + tyrosine  (cytosol)

44. Hydrolysis of AsnTyrThr
   2 H2O + Asparaginyl-Tyrosyl-Threonine => asparagine + threonine + tyrosine  (cytosol)

45. Hydrolysis of AspAlaArg
   2 H2O + Aspartyl-Alanyl-Arginine => alanine + arginine + aspartate  (cytosol)

46. Hydrolysis of AspAsnGlu
   2 H2O + Aspartyl-Asparaginyl-Glutamate => asparagine + aspartate + glutamate  (cytosol)

47. Hydrolysis of AspGlu
   H2O + Aspartyl-Glutamate => aspartate + glutamate  (cytosol)

48. Hydrolysis of AspGluPro
   2 H2O + Aspartyl-Glutamyl-Proline => aspartate + glutamate + proline  (cytosol)

49. Hydrolysis of AspGluTrp
   2 H2O + Aspartyl-Glutamyl-Tryptophan => aspartate + glutamate + tryptophan  (cytosol)

50. Hydrolysis of AspHisCys
   2 H2O + Aspartyl-Histidyl-Cysteine => aspartate + cysteine + histidine  (cytosol)

51. Hydrolysis of AspHisPro
   2 H2O + Aspartyl-Histidyl-Proline => aspartate + histidine + proline  (cytosol)

52. Hydrolysis of AspLysGlu
   2 H2O + Aspartyl-Lysyl-Glutamate => aspartate + glutamate + lysine  (cytosol)

53. Hydrolysis of AspLysHis
   2 H2O + Aspartyl-Lysyl-Histidine => aspartate + histidine + lysine  (cytosol)

54. Hydrolysis of AspMetAsp
   2 H2O + Aspartyl-Methionyl-Aspartate => 2 aspartate + methionine  (cytosol)

55. Hydrolysis of AspProLys
   2 H2O + Aspartyl-Prolyl-Lysine => aspartate + lysine + proline  (cytosol)

56. Hydrolysis of AspValAsn
   2 H2O + Aspartyl-Valyl-Asparagine => asparagine + aspartate + valine  (cytosol)

57. Hydrolysis of CysAsnMet
   2 H2O + Cystyl-Asparaginyl-Methionine => asparagine + cysteine + methionine  (cytosol)

58. Hydrolysis of CysAspPhe
   2 H2O + Cystyl-Aspartyl-Phenylalanine => aspartate + cysteine + phenylalanine  (cytosol)

59. Hydrolysis of CysCys
   H2O + Cystyl-Cysteine => 2 cysteine  (cytosol)

60. Hydrolysis of CysGlnMet
   2 H2O + Cystyl-Glutaminyl-Methionine => cysteine + glutamine + methionine  (cytosol)

61. Hydrolysis of CysGluHis
   2 H2O + Cystyl-Glutamyl-Histidine => cysteine + glutamate + histidine  (cytosol)

62. Hydrolysis of CysGluTrp
   2 H2O + Cystyl-Glutamyl-Tryptophan => cysteine + glutamate + tryptophan  (cytosol)

63. Hydrolysis of CysLeuThr
   2 H2O + Cystyl-Leucyl-Threonine => cysteine + leucine + threonine  (cytosol)

64. Hydrolysis of CysSerMet
   2 H2O + Cystyl-Seryl-Methionine => cysteine + methionine + serine  (cytosol)

65. Hydrolysis of CysTyrAsn
   2 H2O + Cystyl-Tyrosyl-Asparagine => asparagine + cysteine + tyrosine  (cytosol)

66. Hydrolysis of GlnAsnGln
   2 H2O + Glutaminyl-Asparaginyl-Glutamine => asparagine + 2 glutamine  (cytosol)

67. Hydrolysis of GlnHisHis
   2 H2O + Glutaminyl-Histidyl-Histidine => glutamine + 2 histidine  (cytosol)

68. Hydrolysis of GlnHisLys
   2 H2O + Glutaminyl-Histidyl-Lysine => glutamine + histidine + lysine  (cytosol)

69. Hydrolysis of GlnLysLys
   2 H2O + Glutaminyl-Lysyl-Lysine => glutamine + 2 lysine  (cytosol)

70. Hydrolysis of GlnLysTrp
   2 H2O + Glutaminyl-Lysyl-Tryptophan => glutamine + lysine + tryptophan  (cytosol)

71. Hydrolysis of GlnProGlu
   2 H2O + Glutaminyl-Prolyl-Glutamate => glutamate + glutamine + proline  (cytosol)

72. Hydrolysis of GlnTrpGlu
   2 H2O + Glutaminyl-Tryptophanyl-Glutamate => glutamate + glutamine + tryptophan  (cytosol)

73. Hydrolysis of GlnTyrLeu
   2 H2O + Glutaminyl-Tyrosyl-Leucine => glutamine + leucine + tyrosine  (cytosol)

74. Hydrolysis of GluArgLeu
   2 H2O + Glutamyl-Arginyl-Leucine => arginine + glutamate + leucine  (cytosol)

75. Hydrolysis of GluAsnLeu
   2 H2O + Glutamyl-Asparaginyl-Leucine => asparagine + glutamate + leucine  (cytosol)

76. Hydrolysis of GluGlu
   H2O + Glutamyl-Glutamate => 2 glutamate  (cytosol)

77. Hydrolysis of GluIleLys
   2 H2O + Glutamyl-Isoleucyl-Lysine => glutamate + isoleucine + lysine  (cytosol)

78. Hydrolysis of GluLeu
   H2O + Glutamyl-Leucine => glutamate + leucine  (cytosol)

79. Hydrolysis of GluMet
   H2O + Glutamyl-Methionine => glutamate + methionine  (cytosol)

80. Hydrolysis of GluMetHis
   2 H2O + Glutamyl-Methioninyl-Histidine => glutamate + histidine + methionine  (cytosol)

81. Hydrolysis of GluThr
   H2O + Glutamyl-Threonine => glutamate + threonine  (cytosol)

82. Hydrolysis of GluThrLys
   2 H2O + Glutamyl-Threonyl-Lysine => glutamate + lysine + threonine  (cytosol)

83. Hydrolysis of GluTrpAla
   2 H2O + Glutamyl-Tryptophanyl-Alanine => alanine + glutamate + tryptophan  (cytosol)

84. Hydrolysis of GlyHisAsn
   2 H2O + Glycyl-Histidyl-Asparagine => asparagine + glycine + histidine  (cytosol)

85. Hydrolysis of GlyHisLys
   2 H2O + Glycyl-Histidyl-Lysine => glycine + histidine + lysine  (cytosol)

86. Hydrolysis of GlyLysCys
   2 H2O + Glycyl-Lysyl-Cysteine => cysteine + glycine + lysine  (cytosol)

87. Hydrolysis of GlyLysPhe
   2 H2O + Glycyl-Lysyl-Phenylalanine => glycine + lysine + phenylalanine  (cytosol)

88. Hydrolysis of GlyTyrLys
   2 H2O + Glycyl-Tyrosyl-Lysine => glycine + lysine + tyrosine  (cytosol)

89. Hydrolysis of GlyValHis
   2 H2O + Glycyl-Valyl-Histidine => glycine + histidine + valine  (cytosol)

90. Hydrolysis of HisArgCys
   2 H2O + Histidyl-Arginyl-Cysteine => arginine + cysteine + histidine  (cytosol)

91. Hydrolysis of HisArgSer
   2 H2O + Histidyl-Arginyl-Serine => arginine + histidine + serine  (cytosol)

92. Hydrolysis of HisAsp
   H2O + Histidyl-Aspartate => aspartate + histidine  (cytosol)

93. Hydrolysis of HisCysCys
   2 H2O + Histidyl-Cystyl-Cysteine => 2 cysteine + histidine  (cytosol)

94. Hydrolysis of HisGlnAla
   2 H2O + Histidyl-Glutaminyl-Alanine => alanine + glutamine + histidine  (cytosol)

95. Hydrolysis of HisGlu
   H2O + Histidyl-Glutamate => glutamate + histidine  (cytosol)

96. Hydrolysis of HisGluGln
   2 H2O + Histidyl-Glutamyl-Glutamine => glutamate + glutamine + histidine  (cytosol)

97. Hydrolysis of HisGlyLys
   2 H2O + Histidyl-Glycyl-Lysine => glycine + histidine + lysine  (cytosol)

98. Hydrolysis of HisHisLys
   2 H2O + Histidyl-Histidyl-Lysine => 2 histidine + lysine  (cytosol)

99. Hydrolysis of HisLysAla
   2 H2O + Histidyl-Lysyl-Alanine => alanine + histidine + lysine  (cytosol)

100. Hydrolysis of HisLysGlu
   2 H2O + Histidyl-Lysyl-Glutamate => glutamate + histidine + lysine  (cytosol)

101. Hydrolysis of HisLysIle
   2 H2O + Histidyl-Lysyl-Isoleucine => histidine + isoleucine + lysine  (cytosol)

102. Hydrolysis of HisLysThr
   2 H2O + Histidyl-Lysyl-Threonine => histidine + lysine + threonine  (cytosol)

103. Hydrolysis of HisLysVal
   2 H2O + Histidyl-Lysyl-Valine => histidine + lysine + valine  (cytosol)

104. Hydrolysis of HisMet
   H2O + Histidyl-Methionine => histidine + methionine  (cytosol)

105. Hydrolysis of HisMetGln
   2 H2O + Histidyl-Methionyl-Glutamine => glutamine + histidine + methionine  (cytosol)

106. Hydrolysis of HisPheArg
   2 H2O + Histidyl-Phenylalanyl-Arginine => arginine + histidine + phenylalanine  (cytosol)

107. Hydrolysis of HisProLys
   2 H2O + Histidyl-Prolyl-Lysine => histidine + lysine + proline  (cytosol)

108. Hydrolysis of HisTrpHis
   2 H2O + Histidyl-Tryptophanyl-Histidine => 2 histidine + tryptophan  (cytosol)

109. Hydrolysis of IleArgIle
   2 H2O + Isoleucyl-Arginyl-Isoleucine => arginine + 2 isoleucine  (cytosol)

110. Hydrolysis of IleAsnHis
   2 H2O + Isoleucyl-Asparaginyl-Histidine => asparagine + histidine + isoleucine  (cytosol)

111. Hydrolysis of IleAsp
   H2O + Isolecyl-Aspartate => aspartate + isoleucine  (cytosol)

112. Hydrolysis of IleGlnGlu
   2 H2O + Isolecyl-Glutaminyl-Glutamate => glutamate + glutamine + isoleucine  (cytosol)

113. Hydrolysis of IleGlyArg
   2 H2O + Isolecyl-Glycyl-Arginine => arginine + glycine + isoleucine  (cytosol)

114. Hydrolysis of IleProLys
   2 H2O + Isolecyl-Prolyl-Lysine => isoleucine + lysine + proline  (cytosol)

115. Hydrolysis of IleSerArg
   2 H2O + Isolecyl-Seryl-Arginine => arginine + isoleucine + serine  (cytosol)

116. Hydrolysis of IleTrpTyr
   2 H2O + Isolecyl-Tryptophanyl-Tyrosine => isoleucine + tryptophan + tyrosine  (cytosol)

117. Hydrolysis of LeuAlaArg
   2 H2O + Leucyl-Alanyl-Arginine => alanine + arginine + leucine  (cytosol)

118. Hydrolysis of LeuAsnAsp
   2 H2O + Leucyl-Asparaginyl-Aspartate => asparagine + aspartate + leucine  (cytosol)

119. Hydrolysis of LeuAspLys
   2 H2O + Leucyl-Aspartyl-Lysine => aspartate + leucine + lysine  (cytosol)

120. Hydrolysis of LeuLeuTrp
   2 H2O + Leucyl-Leucyl-Tryptophan => 2 leucine + tryptophan  (cytosol)

121. Hydrolysis of LeuPro
   H2O + Leucyl-Proline => leucine + proline  (cytosol)

122. Hydrolysis of LeuProArg
   2 H2O + Leucyl-Prolyl-Arginine => arginine + leucine + proline  (cytosol)

123. Hydrolysis of LeuSerTrp
   2 H2O + Leucyl-Seryl-Tryptophan => leucine + serine + tryptophan  (cytosol)

124. Hydrolysis of LeuTrp
   H2O + Leucyl-Tryptophan => leucine + tryptophan  (cytosol)

125. Hydrolysis of LeuTrpArg
   2 H2O + Leucyl-Tryptophanyl-Arginine => arginine + leucine + tryptophan  (cytosol)

126. Hydrolysis of LeuTyrTyr
   2 H2O + Leucyl-Tyrosyl-Tyrosine => leucine + 2 tyrosine  (cytosol)

127. Hydrolysis of LeuVal
   H2O + Leucyl-Valine => leucine + valine  (cytosol)

128. Hydrolysis of LysArgLeu
   2 H2O + Lysyl-Arginyl-Leucine => arginine + leucine + lysine  (cytosol)

129. Hydrolysis of LysCysHis
   2 H2O + Lysyl-Cysteinyl-Histidine => cysteine + histidine + lysine  (cytosol)

130. Hydrolysis of LysGlnPhe
   2 H2O + Lysyl-Glutaminyl-Phenylalanine => glutamine + lysine + phenylalanine  (cytosol)

131. Hydrolysis of LysGluGlu
   2 H2O + Lysyl-Glutamyl-Glutamate => 2 glutamate + lysine  (cytosol)

132. Hydrolysis of LysLysLys
   2 H2O + Lysyl-Lysyl-Lysine => 3 lysine  (cytosol)

133. Hydrolysis of LysPheIle
   2 H2O + Lysyl-Phenylalanyl-Isoleucine => isoleucine + lysine + phenylalanine  (cytosol)

134. Hydrolysis of LysTrpArg
   2 H2O + Lysyl-Tryptophanyl-Arginine => arginine + lysine + tryptophan  (cytosol)

135. Hydrolysis of LysTyrIle
   2 H2O + Lysyl-Tyrosyl-Isoleucine => isoleucine + lysine + tyrosine  (cytosol)

136. Hydrolysis of LysValPhe
   2 H2O + Lysyl-Valyl-Phenylalanine => lysine + phenylalanine + valine  (cytosol)

137. Hydrolysis of LysValTrp
   2 H2O + Lysyl-Valyl-Tryptophan => lysine + tryptophan + valine  (cytosol)

138. Hydrolysis of MetArgLeu
   2 H2O + Methionyl-Arginyl-Leucine => arginine + leucine + methionine  (cytosol)

139. Hydrolysis of MetAsnTyr
   2 H2O + Methionyl-Asparaginyl-Tyrosine => asparagine + methionine + tyrosine  (cytosol)

140. Hydrolysis of MetGlnTyr
   2 H2O + Methionyl-Glutaminyl-Tyrosine => glutamine + methionine + tyrosine  (cytosol)

141. Hydrolysis of MetGlyArg
   2 H2O + Methionyl-Glycyl-Arginine => arginine + glycine + methionine  (cytosol)

142. Hydrolysis of MetHisLys
   2 H2O + Methionyl-Histidyl-Lysine => histidine + lysine + methionine  (cytosol)

143. Hydrolysis of MetMetIle
   2 H2O + Methionyl-Methionyl-Isoleucine => isoleucine + 2 methionine  (cytosol)

144. Hydrolysis of MetPheArg
   2 H2O + Methionyl-Phenylalanyl-Arginine => arginine + methionine + phenylalanine  (cytosol)

145. Hydrolysis of MetTrpPhe
   2 H2O + Methionyl-Tryptophanyl-Phenylalanine => methionine + phenylalanine + tryptophan  (cytosol)

146. Hydrolysis of PheAsnMet
   2 H2O + Phenylalanyl-Asparaginyl-Methionine => asparagine + methionine + phenylalanine  (cytosol)

147. Hydrolysis of PheAsp
   H2O + Phenylalanyl-Aspartate => aspartate + phenylalanine  (cytosol)

148. Hydrolysis of PheGlnPhe
   2 H2O + Phenylalanyl-Glutaminyl-Phenylalanine => glutamine + 2 phenylalanine  (cytosol)

149. Hydrolysis of PheLeu
   H2O + Phenylalanyl-Leucine => leucine + phenylalanine  (cytosol)

150. Hydrolysis of PheLeuAsp
   2 H2O + Phenylalanyl-Leucyl-Aspartate => aspartate + leucine + phenylalanine  (cytosol)

151. Hydrolysis of PheLeuHis
   2 H2O + Phenylalanyl-Leucyl-Histidine => histidine + leucine + phenylalanine  (cytosol)

152. Hydrolysis of PheLysAla
   2 H2O + Phenylalanyl-Lysyl-Alanine => alanine + lysine + phenylalanine  (cytosol)

153. Hydrolysis of PheLysPro
   2 H2O + Phenylalanyl-Lysyl-Proline => lysine + phenylalanine + proline  (cytosol)

154. Hydrolysis of PhePhe
   H2O + Phenylalanyl-Phenylalanine => 2 phenylalanine  (cytosol)

155. Hydrolysis of PhePheAsn
   2 H2O + Phenylalanyl-Phenylalaninyl-Asparagine => asparagine + 2 phenylalanine  (cytosol)

156. Hydrolysis of PhePheThr
   2 H2O + Phenylalanyl-Phenylalaninyl-Threonine => 2 phenylalanine + threonine  (cytosol)

157. Hydrolysis of PheProArg
   2 H2O + Phenylalanyl-Prolyl-Arginine => arginine + phenylalanine + proline  (cytosol)

158. Hydrolysis of PheSerTrp
   2 H2O + Phenylalanyl-Seryl-Tryptophan => phenylalanine + serine + tryptophan  (cytosol)

159. Hydrolysis of PheThrLys
   2 H2O + Phenylalanyl-Threonyl-Lysine => lysine + phenylalanine + threonine  (cytosol)

160. Hydrolysis of PheTrpLeu
   2 H2O + Phenylalanyl-Tryptophanyl-Leucine => leucine + phenylalanine + tryptophan  (cytosol)

161. Hydrolysis of PheTyr
   H2O + Phenylalanyl-Tyrosine => phenylalanine + tyrosine  (cytosol)

162. Hydrolysis of PheTyrGln
   2 H2O + Phenylalanyl-Tyrosinyl-Glutamine => glutamine + phenylalanine + tyrosine  (cytosol)

163. Hydrolysis of PheTyrLys
   2 H2O + Phenylalanyl-Tyrosinyl-Lysine => lysine + phenylalanine + tyrosine  (cytosol)

164. Hydrolysis of ProArgAsp
   2 H2O + Prolyl-Arginyl-Aspartate => arginine + aspartate + proline  (cytosol)

165. Hydrolysis of ProArgCys
   2 H2O + Prolyl-Arginyl-Cysteine => arginine + cysteine + proline  (cytosol)

166. Hydrolysis of ProAsnCys
   2 H2O + Prolyl-Asparaginyl-Cysteine => asparagine + cysteine + proline  (cytosol)

167. Hydrolysis of ProCys
   H2O + Prolyl-Cysteine => cysteine + proline  (cytosol)

168. Hydrolysis of ProGlnPro
   2 H2O + Prolyl-Glutaminyl-Proline => glutamine + 2 proline  (cytosol)

169. Hydrolysis of ProGluLys
   2 H2O + Prolyl-Glutamatsyl-Lysine => glutamate + lysine + proline  (cytosol)

170. Hydrolysis of ProHis
   H2O + Prolyl-Histidine => histidine + proline  (cytosol)

171. Hydrolysis of ProHisTyr
   2 H2O + Prolyl-Histidyl-Tyrosine => histidine + proline + tyrosine  (cytosol)

172. Hydrolysis of ProLeuArg
   2 H2O + Prolyl-Leucyl-Arginine => arginine + leucine + proline  (cytosol)

173. Hydrolysis of ProLysPro
   2 H2O + Prolyl-Lysyl-Proline => lysine + 2 proline  (cytosol)

174. Hydrolysis of ProPhe
   H2O + Prolyl-Phenylalanine => phenylalanine + proline  (cytosol)

175. Hydrolysis of ProProArg
   2 H2O + Prolyl-Prolyl-Arginine => arginine + 2 proline  (cytosol)

176. Hydrolysis of ProProPro
   2 H2O + Prolyl-Prolyl-Proline => 3 proline  (cytosol)

177. Hydrolysis of ProTrpLys
   2 H2O + Prolyl-Tryptophanyl-Lysine => lysine + proline + tryptophan  (cytosol)

178. Hydrolysis of ProTrpThr
   2 H2O + Prolyl-Tryptophanyl-Threonine => proline + threonine + tryptophan  (cytosol)

179. Hydrolysis of ProValGln
   2 H2O + Prolyl-Valyl-Glutamine => glutamine + proline + valine  (cytosol)

180. Hydrolysis of SerArgAla
   2 H2O + Seryl-Arginyl-Alanine => alanine + arginine + serine  (cytosol)

181. Hydrolysis of SerArgTrp
   2 H2O + Seryl-Arginyl-Tryptophan => arginine + serine + tryptophan  (cytosol)

182. Hydrolysis of SerCysArg
   2 H2O + Seryl-Cysteinyl-Arginine => arginine + cysteine + serine  (cytosol)

183. Hydrolysis of SerGlyGlu
   2 H2O + Seryl-Glycyl-Glutamate => glutamate + glycine + serine  (cytosol)

184. Hydrolysis of SerLysHis
   2 H2O + Seryl-Lysyl-Histidine => histidine + lysine + serine  (cytosol)

185. Hydrolysis of SerPheLys
   2 H2O + Seryl-Phenylalanyl-Lysine => lysine + phenylalanine + serine  (cytosol)

186. Hydrolysis of SerTrpHis
   2 H2O + Seryl-Tryptophanyl-Histidine => histidine + serine + tryptophan  (cytosol)

187. Hydrolysis of ThrArgTyr
   2 H2O + Threonyl-Arginyl-Tyrosine => arginine + threonine + tyrosine  (cytosol)

188. Hydrolysis of ThrAsnTyr
   2 H2O + Threonyl-Asparaginyl-Tyrosine => asparagine + threonine + tyrosine  (cytosol)

189. Hydrolysis of ThrGlnGlu
   2 H2O + Threonyl-Glutaminyl-Glutamate => glutamate + glutamine + threonine  (cytosol)

190. Hydrolysis of ThrGlnTyr
   2 H2O + Threonyl-Glutaminyl-Tyrosine => glutamine + threonine + tyrosine  (cytosol)

191. Hydrolysis of ThrHisHis
   2 H2O + Threonyl-Histidinyl-Histidine => 2 histidine + threonine  (cytosol)

192. Hydrolysis of ThrIleArg
   2 H2O + Threonyl-Isoleucyl-Arginine => arginine + isoleucine + threonine  (cytosol)

193. Hydrolysis of ThrMetArg
   2 H2O + Threonyl-Methionyl-Arginine => arginine + methionine + threonine  (cytosol)

194. Hydrolysis of ThrPheArg
   2 H2O + Threonyl-Phenylalanyl-Arginine => arginine + phenylalanine + threonine  (cytosol)

195. Hydrolysis of ThrSerArg
   2 H2O + Threonyl-Seryl-Arginine => arginine + serine + threonine  (cytosol)

196. Hydrolysis of ThrThrArg
   2 H2O + Threonyl-Threonyl-Arginine => arginine + 2 threonine  (cytosol)

197. Hydrolysis of ThrTyrMet
   2 H2O + Threonyl-Tyrosyl-Methionine => methionine + threonine + tyrosine  (cytosol)

198. Hydrolysis of TrpAlaPro
   2 H2O + Tryptophanyl-Alanyl-Proline => alanine + proline + tryptophan  (cytosol)

199. Hydrolysis of TrpArgAla
   2 H2O + Tryptophanyl-Arginyl-Alanine => alanine + arginine + tryptophan  (cytosol)

200. Hydrolysis of TrpAspAsp
   2 H2O + Tryptophanyl-Aspartyl-Aspartate => 2 aspartate + tryptophan  (cytosol)

201. Hydrolysis of TrpGlnGln
   2 H2O + Tryptophanyl-Glutaminyl-Glutamine => 2 glutamine + tryptophan  (cytosol)

202. Hydrolysis of TrpGluGly
   2 H2O + Tryptophanyl-Glutamyl-Glycine => glutamate + glycine + tryptophan  (cytosol)

203. Hydrolysis of TrpGluLeu
   2 H2O + Tryptophanyl-Glutamyl-Leucine => glutamate + leucine + tryptophan  (cytosol)

204. Hydrolysis of TrpGluPro
   2 H2O + Tryptophanyl-Glutamyl-Proline => glutamate + proline + tryptophan  (cytosol)

205. Hydrolysis of TrpGluTyr
   2 H2O + Tryptophanyl-Glutamyl-Tyrosine => glutamate + tryptophan + tyrosine  (cytosol)

206. Hydrolysis of TrpGlyVal
   2 H2O + Tryptophanyl-Glycyl-Valine => glycine + tryptophan + valine  (cytosol)

207. Hydrolysis of TrpHisMet
   2 H2O + Tryptophanyl-Histidyl-Methionine => histidine + methionine + tryptophan  (cytosol)

208. Hydrolysis of TrpIleLys
   2 H2O + Tryptophanyl-Isoleucyl-Lysine => isoleucine + lysine + tryptophan  (cytosol)

209. Hydrolysis of TrpIleTrp
   2 H2O + Tryptophanyl-Isoleucyl-Tryptophan => isoleucine + 2 tryptophan  (cytosol)

210. Hydrolysis of TrpLeuVal
   2 H2O + Tryptophanyl-Leucyl-Valine => leucine + tryptophan + valine  (cytosol)

211. Hydrolysis of TrpLys
   H2O + Tryptophanyl-Lysine => lysine + tryptophan  (cytosol)

212. Hydrolysis of TrpMetArg
   2 H2O + Tryptophanyl-Methionyl-Arginine => arginine + methionine + tryptophan  (cytosol)

213. Hydrolysis of TrpMetVal
   2 H2O + Tryptophanyl-Methionyl-Valine => methionine + tryptophan + valine  (cytosol)

214. Hydrolysis of TrpPhe
   H2O + Tryptophanyl-Phenylalanine => phenylalanine + tryptophan  (cytosol)

215. Hydrolysis of TrpProLeu
   2 H2O + Tryptophanyl-Prolyl-Leucine => leucine + proline + tryptophan  (cytosol)

216. Hydrolysis of TrpProVal
   2 H2O + Tryptophanyl-Prolyl-Valine => proline + tryptophan + valine  (cytosol)

217. Hydrolysis of TrpSerTyr
   2 H2O + Tryptophanyl-Seryl-Tyrosine => serine + tryptophan + tyrosine  (cytosol)

218. Hydrolysis of TrpThrGlu
   2 H2O + Tryptophanyl-Threonyl-Glutamate => glutamate + threonine + tryptophan  (cytosol)

219. Hydrolysis of TrpThrIle
   2 H2O + Tryptophanyl-Threonyl-Isoleucine => isoleucine + threonine + tryptophan  (cytosol)

220. Hydrolysis of TrpThrTyr
   2 H2O + Tryptophanyl-Threonyl-Tyrosine => threonine + tryptophan + tyrosine  (cytosol)

221. Hydrolysis of TrpTyrGln
   2 H2O + Tryptophanyl-Tyrosyl-Glutamine => glutamine + tryptophan + tyrosine  (cytosol)

222. Hydrolysis of TrpTyrTyr
   2 H2O + Tryptophanyl-Tyrosyl-Tyrosine => tryptophan + 2 tyrosine  (cytosol)

223. Hydrolysis of TrpValAsp
   2 H2O + Tryptophanyl-Valyl-Aspartate => aspartate + tryptophan + valine  (cytosol)

224. Hydrolysis of TyrAla
   H2O + Tyrosyl-Alanine => alanine + tyrosine  (cytosol)

225. Hydrolysis of TyrAlaPhe
   2 H2O + Tyrosyl-Alaninyl-Phenylalanine => alanine + phenylalanine + tyrosine  (cytosol)

226. Hydrolysis of TyrArgGlu
   2 H2O + Tyrosyl-Arginyl-Glutamate => arginine + glutamate + tyrosine  (cytosol)

227. Hydrolysis of TyrArgSer
   2 H2O + Tyrosyl-Arginyl-Serine => arginine + serine + tyrosine  (cytosol)

228. Hydrolysis of TyrAspArg
   2 H2O + Tyrosyl-Aspartyl-Arginine => arginine + aspartate + tyrosine  (cytosol)

229. Hydrolysis of TyrCysGly
   2 H2O + Tyrosyl-Cysteinyl-Glycine => cysteine + glycine + tyrosine  (cytosol)

230. Hydrolysis of TyrCysThr
   2 H2O + Tyrosyl-Cysteinyl-Threonine => cysteine + threonine + tyrosine  (cytosol)

231. Hydrolysis of TyrGlu
   H2O + Tyrosyl-Glutamate => glutamate + tyrosine  (cytosol)

232. Hydrolysis of TyrLeuArg
   2 H2O + Tyrosyl-Leucyl-Arginine => arginine + leucine + tyrosine  (cytosol)

233. Hydrolysis of TyrPheTyr
   2 H2O + Tyrosyl-Phenylalanyl-Tyrosine => phenylalanine + 2 tyrosine  (cytosol)

234. Hydrolysis of TyrThr
   H2O + Tyrosyl-Threonine => threonine + tyrosine  (cytosol)

235. Hydrolysis of TyrTrpPhe
   2 H2O + Tyrosyl-Tryptophanyl-Phenylalanine => phenylalanine + tryptophan + tyrosine  (cytosol)

236. Hydrolysis of TyrTyr
   H2O + Tyrosyl-Tyrosine => 2 tyrosine  (cytosol)

237. Hydrolysis of TyrValMet
   2 H2O + Tyrosyl-Valyl-Methionine => methionine + tyrosine + valine  (cytosol)

238. Hydrolysis of ValArgGly
   2 H2O + Valyl-Arginyl-Glycine => arginine + glycine + valine  (cytosol)

239. Hydrolysis of ValHisAsn
   2 H2O + Valyl-Histidyl-Asparagine => asparagine + histidine + valine  (cytosol)

240. Hydrolysis of ValLeuPhe
   2 H2O + Valyl-Leucyl-Phenylalanine => leucine + phenylalanine + valine  (cytosol)

241. Hydrolysis of ValLysTyr
   2 H2O + Valyl-Lysyl-Tyrosine => lysine + tyrosine + valine  (cytosol)

242. Hydrolysis of ValPheArg
   2 H2O + Valyl-Phenylalanyl-Arginine => arginine + phenylalanine + valine  (cytosol)

243. Hydrolysis of ValProTrp
   2 H2O + Valyl-Prolyl-Tryptophan => proline + tryptophan + valine  (cytosol)

244. Hydrolysis of ValSerArg
   2 H2O + Valyl-Seryl-Arginine => arginine + serine + valine  (cytosol)

245. Hydrolysis of ValTrpPhe
   2 H2O + Valyl-Tryptophanyl-Phenylalanine => phenylalanine + tryptophan + valine  (cytosol)

246. Hydrolysis of ValTrpVal
   2 H2O + Valyl-Tryptophanyl-Valine => tryptophan + 2 valine  (cytosol)

247. Hydrolysis of ValVal
   H2O + Valyl-Valine => 2 valine  (cytosol)

248. Hydrolysis of TrpGlyAsp
   2 H2O + Tryptophanyl-Glycyl-Aspartate => aspartate + glycine + tryptophan  (cytosol)

249. Hydrolysis of Glycylleucine, EC 3.4.13.-
   H2O + Glycylleucine => glycine + leucine  (cytosol)
   Genes: DPEP1 or CNDP2
   Evidence: PMID 4074331, 964683

250. Hydrolysis of Glycylphenylalanine
   H2O + Glycyl-Phenylalanine => glycine + phenylalanine  (cytosol)
   Note: most probable reaction. added during gap filling.

251. Hydrolysis of Prolylglycine, EC 3.4.13.9
   H2O + Glycylproline => glycine + proline  (cytosol)
   Genes: PEPD
   Evidence: PMID 14580160, 2317925, 18340504, 5817414

Genes: CNDP2, CNDP1, TPP1, LAP3, PEPD, DPEP1